One subsystem of Lactobacillus rhamnosus PEL6 (Tjmoutinho/Lactobacillus), a genome-scale metabolic model of Lacticaseibacillus rhamnosus: 6 reactions and 2 genes.
The model file names no subsystems; reactions are grouped by the subsystem or pathway that their identifiers have in BiGG, VMH, KEGG or MetaCyc, so a group may be only a fragment of its pathway.

1. chenodeoxycholoyltaurine amidohydrolase, EC 3.5.1.24, 3.5.1.74
   H2O + Taurochenodeoxycholate ⇌ Taurine + Chenodiol  (cytosol)
   Genes: 1457396_._3_._peg_._259

2. Taurocholate amidohydrolase, EC 3.5.1.24
   H2O + Taurocholate ⇌ Taurine + Cholate  (cytosol)
   Genes: 1457396_._3_._peg_._259

3. Glycocholate amidohydrolase, EC 3.5.1.24
   H2O + Glycocholate ⇌ Glycine + Cholate  (cytosol)
   Genes: 1457396_._3_._peg_._259

4. Glycochenodeoxycholate amidohydrolase, EC 3.5.1.24
   H2O + Glycochenodeoxycholate ⇌ Glycine + Chenodiol  (cytosol)
   Genes: 1457396_._3_._peg_._259

5. 3alpha,7alpha,12alpha-trihydroxy-5beta-cholanoyl-CoA:propanoyl-CoA C-acyltransferase, EC 2.3.1.176
   Propionyl-CoA + Choloyl-CoA ⇌ CoA + 3alpha,7alpha,12alpha-Trihydroxy-5beta-24-oxocholestanoyl-CoA  (cytosol)
   Genes: 1457396_._3_._peg_._1012

6. Propanoyl-CoA:acetyl-CoA C-acyltransferase, EC 2.3.1.176
   Propionyl-CoA + Chenodeoxycholoyl-CoA ⇌ CoA + 3alpha,7alpha-Dihydroxy-5beta-24-oxocholestanoyl-CoA  (cytosol)
   Genes: 1457396_._3_._peg_._1012

Genes: 1457396_._3_._peg_._259, 1457396_._3_._peg_._1012

Subsystem: Primary bile acid biosynthesis